One subsystem of AGORA2 Campylobacter jejuni subsp jejuni 51037, a genome-scale metabolic model of Campylobacter jejuni subsp jejuni 51037, version 2.01: 9 reactions and 13 genes.

reaction | equation | compartment | EC | gene rule | PMID
Alanine Racemase | L-alanine ⇌ D-alanine | cytosol | 5.1.1.1 | 889227.3.645.peg | -
D-alanine--D-alanine ligase (EC 6.3.2.4) | 2 D-alanine + ATP → ADP + D-Alanyl-D-alanine + H+ + phosphate | cytosol | 6.3.2.4 | - | -
N-Acetyl-L-Aspartate Amidohydrolase | N-acetyl-L-aspartate(2-) + H2O → Acetate + L-aspartate | cytosol | 3.5.1.15 | CJE28_RS04330 | -
Argininosuccinate Synthase | L-aspartate + ATP + L-citrulline → AMP + N(omega)-(L-Arginino)succinate + H+ + Diphosphate | cytosol | 6.3.4.5 | 889227.3.1658_23.peg | -
Argininosuccinate Lyase | N(omega)-(L-Arginino)succinate ⇌ L-arginine + Fumarate | cytosol | 4.3.2.1 | 889227.3.157_25.peg or 889227.3.1693_26.peg or 889227.3.95_25.peg or 889227.3.96_25.peg | -
L Aspartate ammonia ligase ADP forming | L-aspartate + ATP + Ammonium ⇌ ADP + L-asparagine + H+ + phosphate | cytosol | - | WP_002914102.1 | -
L-Asparagine Amidohydrolase / Cyanoamino Acid Metabolism / Nitrogen Metabolism Ec:3.5.1.1 Ec:3.5.1.38 | L-asparagine + H2O → L-aspartate + Ammonium | cytosol | 3.5.1.38 | 889227.3.151_15.peg | -
L-aspartase | L-aspartate → Fumarate + Ammonium | cytosol | 4.3.1.1 | WP_002851742.1 or CJE28_RS04175 | -
Aspartate Transaminase | 2-Oxoglutarate + L-aspartate ⇌ L-glutamate + Oxaloacetate | cytosol | 2.6.1.1 | 889227.3.1242.peg or 889227.3.1616.peg | -

Subsystem: Alanine and aspartate metabolism